Cofactor and Prosthetic Group Biosynthesis in Escherichia coli str. K-12 substr. MG1655 (part 2 of 2)
Subsystem of coculture (iGEM-IISERP/Dry-Lab-2021), a genome-scale metabolic model of Escherichia coli str. K-12 substr. MG1655. It holds 220 reactions and 184 genes.

108. Molybdopterin synthase sulfurylase (model1MPTSS)
   H+ + ATP + MoaD Protein with carboxylate -> MoaD Protein with bound AMP + Diphosphate  (cytosol)
   Genes: moeB [b0826]

109. Molybdopterin adenylyltransferase (model1MPTAT)
   H+ + Molybdopterin + ATP -> Adenylated molybdopterin + Diphosphate  (cytosol)
   Genes: mog [b0009]

110. Bis-molybdenum cofactor synthase (model1BMOCOS)
   Adenylated molybdopterin + Molybdenum cofactor -> Bis-molybdenum cofactor + Copper + AMP  (cytosol)
   Genes: moeA [b0827]

111. Bis-molybdopterin guanine dinucleotide synthase (single GDP) (model1BMOGDS1)
   H+ + Bis-molybdenum cofactor + GTP -> Bis-molybdopterin mono-guanine dinucleotide + Diphosphate  (cytosol)
   Genes: mobA [b3857] or (mobA [b3857] and mobB [b3856])

112. Bis-molybdopterin guanine dinucleotide synthase (model1BMOGDS2)
   H+ + Bis-molybdopterin mono-guanine dinucleotide + GTP -> Bis-molybdopterin guanine dinucleotide + Diphosphate  (cytosol)
   Genes: (mobA [b3857] and mobB [b3856]) or mobA [b3857]

113. Tungsten bispterin cofactor synthase (model1BWCOS)
   Tungsten binding cofactor + Adenylated molybdopterin -> Tungsten bispterin cofactor + Copper + AMP  (cytosol)
   Genes: moeA [b0827]

114. Tungsten bispterin guanine dinucleotide synthase (single GDP) (model1BWCOGDS1)
   H+ + Tungsten bispterin cofactor + GTP -> Diphosphate + Tungsten bispterin cofactor mono-guanine dinucleotide  (cytosol)
   Genes: (mobA [b3857] and mobB [b3856]) or mobA [b3857]

115. Tungsten bispterin guanine dinucleotide synthase (model1BWCOGDS2)
   H+ + Tungsten bispterin cofactor mono-guanine dinucleotide + GTP -> Tungsten bispterin cofactor guanine dinucleotide + Diphosphate  (cytosol)
   Genes: (mobA [b3857] and mobB [b3856]) or mobA [b3857]

116. Tungsten pterin cofactor synthase (model1WCOS)
   2 H+ + Adenylated molybdopterin + Tungstate -> Tungsten binding cofactor + Copper + H2O + AMP  (cytosol)
   Genes: moeA [b0827]

117. Molybdenum cofactor synthase (model1MOCOS)
   2 H+ + Adenylated molybdopterin + Molybdate -> Copper + H2O + AMP + Molybdenum cofactor  (cytosol)
   Genes: moeA [b0827]

118. Molybdopterin guanine dinucleotide synthase (model1MOGDS)
   H+ + GTP + Molybdenum cofactor -> Molybdopterin guanine dinucleotide + Diphosphate  (cytosol)
   Genes: (mobA [b3857] and mobB [b3856]) or mobA [b3857]

119. Molybdopterin cytidine dinucleotide synthase (model1MOCDS)
   H+ + CTP + Molybdenum cofactor -> Diphosphate + Molybdopterin cytosine dinucleotide  (cytosol)
   Genes: mocA [b2877]

120. 2-succinyl-5-enolpyruvyl-6-hydroxy-3-cyclohexene-1-carboxylate synthase (model1SEPHCHCS)
   2-Oxoglutarate + H+ + Isochorismate -> 2-succinyl-5-enolpyruvyl-6-hydroxy-3-cyclohexene-1-carboxylate + CO2  (cytosol)
   Genes: menD [b2264]

121. 2-succinyl-6-hydroxy-2,4-cyclohexadiene 1-carboxylate synthase (model1SHCHCS3)
   2-succinyl-5-enolpyruvyl-6-hydroxy-3-cyclohexene-1-carboxylate -> 2-Succinyl-6-hydroxy-2,4-cyclohexadiene-1-carboxylate + Pyruvate  (cytosol)
   Genes: menH [b2263]

122. O-succinylbenzoate-CoA synthase (model1SUCBZS)
   2-Succinyl-6-hydroxy-2,4-cyclohexadiene-1-carboxylate -> O-Succinylbenzoate + H2O  (cytosol)
   Genes: menC [b2261]

123. O-succinylbenzoate-CoA ligase (model1SUCBZL)
   O-Succinylbenzoate + ATP + CoA -> O-Succinylbenzoyl-CoA + Diphosphate + AMP  (cytosol)
   Genes: menE [b2260]

124. 1,4-dihydroxy-2-napthoyl-CoA synthase (model1DHNCOAS)
   H+ + O-Succinylbenzoyl-CoA -> H2O + 1,4-dihydroxy-2-napthoyl-CoA  (cytosol)
   Genes: menB [b2262]

125. 1,4-dihydroxy-2-napthoyl-CoA thioesterase (model1DHNCOAT)
   H2O + 1,4-dihydroxy-2-napthoyl-CoA -> H+ + 1,4-Dihydroxy-2-naphthoate + CoA  (cytosol)
   Genes: menI [b1686]

126. Glutamyl-tRNA reductase (model1GLUTRR)
   H+ + L-Glutamyl-tRNA(Glu) + NADPH -> L-Glutamate 1-semialdehyde + NADP+ + TRNA (Glu)  (cytosol)
   Genes: hemA [b1210]

127. Glutamate-1-semialdehyde aminotransferase (model1G1SAT)
   L-Glutamate 1-semialdehyde <-> 5-Amino-4-oxopentanoate  (cytosol)
   Genes: hemL [b0154]

128. Porphobilinogen synthase (model1PPBNGS)
   2 5-Amino-4-oxopentanoate -> H+ + 2 H2O + Porphobilinogen  (cytosol)
   Genes: hemB [b0369]

129. Hydroxymethylbilane synthase (model1HMBS)
   H2O + 4 Porphobilinogen -> 4 Ammonium + Hydroxymethylbilane  (cytosol)
   Genes: hemC [b3805]

130. Uroporphyrinogen-III synthase (model1UPP3S)
   Hydroxymethylbilane -> Uroporphyrinogen III + H2O  (cytosol)
   Genes: hemD [b3804]

131. Uroporphyrinogen decarboxylase (uroporphyrinogen III) (model1UPPDC1)
   4 H+ + Uroporphyrinogen III -> Coproporphyrinogen III + 4 CO2  (cytosol)
   Genes: hemE [b3997]

132. Coproporphyrinogen oxidase (O2 required) (model1CPPPGO)
   2 H+ + O2 + Coproporphyrinogen III -> 2 H2O + Protoporphyrinogen IX + 2 CO2  (cytosol)
   Genes: hemF [b2436]

133. Protoporphyrinogen oxidase (aerobic) (model1PPPGO)
   1.5 O2 + Protoporphyrinogen IX -> Protoporphyrin + 3 H2O  (cytosol)
   Genes: hemG [b3850]

134. Protoporphyrinogen oxidase (anaerobic) (model1PPPGO3)
   3 Fumarate + Protoporphyrinogen IX -> Protoporphyrin + 3 Succinate  (cytosol)
   Genes: hemG [b3850]

135. Oxygen Independent coproporphyrinogen-III oxidase (model1CPPPGO2)
   2 S-Adenosyl-L-methionine + Coproporphyrinogen III -> 2 L-Methionine + 2 5'-Deoxyadenosine + Protoporphyrinogen IX + 2 CO2  (cytosol)
   Genes: hemN [b3867]

136. Uroporphyrinogen methyltransferase (model1UPP3MT)
   2 S-Adenosyl-L-methionine + Uroporphyrinogen III -> H+ + Dihydrosirohydrochlorin + 2 S-Adenosyl-L-homocysteine  (cytosol)
   Genes: cysG [b3368]

137. Sirohydrochlorin dehydrogenase (NAD) (model1SHCHD2)
   NAD+ + Dihydrosirohydrochlorin -> H+ + Sirohydrochlorin + NADH  (cytosol)
   Genes: cysG [b3368]

138. Isochorismate synthase (model1ICHORS_copy1)
   Chorismate -> Isochorismate  (cytosol)
   Genes: entC [b0593]

139. GTP cyclohydrolase II (25drapp) (model1GTPCII2)
   3 H2O + GTP -> 2 H+ + Diphosphate + Formate + 2,5-Diamino-6-(ribosylamino)-4-(3H)-pyrimidinone 5'-phosphate  (cytosol)
   Genes: ribA [b1277]

140. Diaminohydroxyphosphoribosylaminopryrimidine deaminase (25drapp) (model1DHPPDA2)
   H+ + H2O + 2,5-Diamino-6-(ribosylamino)-4-(3H)-pyrimidinone 5'-phosphate -> 5-Amino-6-(5'-phosphoribosylamino)uracil + Ammonium  (cytosol)
   Genes: ribD [b0414]

141. 5-amino-6-(5-phosphoribosylamino)uracil reductase (model1APRAUR)
   H+ + 5-Amino-6-(5'-phosphoribosylamino)uracil + NADPH -> NADP+ + 5-Amino-6-(5'-phosphoribitylamino)uracil  (cytosol)
   Genes: ribD [b0414]

142. Pyrimidine phosphatase (model1PMDPHT)
   H2O + 5-Amino-6-(5'-phosphoribitylamino)uracil -> Phosphate + 4-(1-D-Ribitylamino)-5-aminouracil  (cytosol)
   Genes: ybjI [b0844] or yigB [b3812]

143. 4-amino-4-deoxychorismate synthase (model1ADCS)
   Chorismate + L-Glutamine -> L-Glutamate + 4-amino-4-deoxychorismate  (cytosol)
   Genes: pabB [b1812] and pabA [b3360]

144. 4-aminobenzoate synthase (model1ADCL)
   4-amino-4-deoxychorismate -> H+ + Pyruvate + 4-Aminobenzoate  (cytosol)
   Genes: pabC [b1096] or ubiC [b4039]

145. Dihydropteroate synthase (model1DHPS2)
   6-hydroxymethyl-dihydropterin pyrophosphate + 4-Aminobenzoate -> Diphosphate + Dihydropteroate  (cytosol)
   Genes: folP [b3177]

146. Dihydrofolate synthase (model1DHFS)
   ATP + L-Glutamate + Dihydropteroate -> H+ + ADP + Phosphate + 7,8-Dihydrofolate  (cytosol)
   Genes: folC [b2315]

147. Dihydrofolate reductase (model1DHFR)
   H+ + NADPH + 7,8-Dihydrofolate <-> 5,6,7,8-Tetrahydrofolate + NADP+  (cytosol)
   Genes: folM [b1606] or folA [b0048]

148. P-aminobenzoyl-glutamate hydrolase (model14ABZGLUH)
   H2O + 4-aminobenzoyl-glutamate <-> L-Glutamate + 4-Aminobenzoate  (cytosol)
   Genes: abgB [b1337] and abgA [b1338]

149. O-Phospho-4-hydroxy-L-threonine:2-oxoglutarate aminotransferase (model1OHPBAT)
   2-Oxo-3-hydroxy-4-phosphobutanoate + L-Glutamate <-> 2-Oxoglutarate + O-Phospho-4-hydroxy-L-threonine  (cytosol)
   Genes: serC [b0907]

150. Gamma-glutamylcysteine synthetase (model1GLUCYS)
   L-Cysteine + ATP + L-Glutamate -> H+ + ADP + Phosphate + Gamma-L-Glutamyl-L-cysteine  (cytosol)
   Genes: gshA [b2688]

151. Glutathione synthetase (model1GTHS)
   ATP + Glycine + Gamma-L-Glutamyl-L-cysteine -> H+ + Reduced glutathione + ADP + Phosphate  (cytosol)
   Genes: gshB [b2947]

152. FAD reductase (model1FADRx)
   H+ + NADH + FAD -> FADH2 + NAD+  (cytosol)
   Genes: fre [b3844]

153. GTP diphosphokinase (model1GTPDPK)
   ATP + GTP -> H+ + Guanosine 3'-diphosphate 5'-triphosphate + AMP  (cytosol)
   Genes: relA [b2784]

154. Guanosine-5'-triphosphate,3'-diphosphate diphosphatase (model1GTPDPDP)
   Guanosine 3'-diphosphate 5'-triphosphate + H2O -> H+ + Phosphate + Guanosine 3',5'-bis(diphosphate)  (cytosol)
   Genes: gpp [b3779]

155. Guanosine-3',5'-bis(diphosphate) 3'-diphosphatase (model1PPGPPDP)
   H2O + Guanosine 3',5'-bis(diphosphate) -> GDP + Diphosphate  (cytosol)
   Genes: spoT [b3650]

156. Guanosine 3'-diphosphate 5'-triphosphate 3'-diphosphatase (model1GDPTPDP)
   Guanosine 3'-diphosphate 5'-triphosphate + H2O -> Diphosphate + GTP  (cytosol)
   Genes: spoT [b3650]

157. NAD nucleosidase (model1NADN)
   NAD+ + H2O -> H+ + ADPribose + Nicotinamide  (cytosol)

158. Hydroxyethylthiazole kinase (model1HETZK)
   ATP + 4-Methyl-5-(2-hydroxyethyl)-thiazole -> H+ + ADP + 4-Methyl-5-(2-phosphoethyl)-thiazole  (cytosol)
   Genes: thiM [b2104]

159. Acyl-carrier protein synthase (model1ACPS1)
   Apoprotein + CoA -> H+ + Adenosine 3',5'-bisphosphate + Acyl carrier protein  (cytosol)
   Genes: acpS [b2563] or acpT [b3475]

160. Aspartate 1-decarboxylase (model1ASP1DC)
   H+ + L-Aspartate -> Beta-Alanine + CO2  (cytosol)
   Genes: panD [b0131]

161. Pantothenate synthase (model1PANTS)
   Beta-Alanine + ATP + (R)-Pantoate -> H+ + (R)-Pantothenate + Diphosphate + AMP  (cytosol)
   Genes: panC [b0133]

162. Pantothenate kinase (model1PNTK)
   (R)-Pantothenate + ATP -> H+ + ADP + D-4'-Phosphopantothenate  (cytosol)
   Genes: coaA [b3974]

163. Phosphopantothenate-cysteine ligase (model1PPNCL2)
   CTP + L-Cysteine + D-4'-Phosphopantothenate -> H+ + Diphosphate + CMP + N-((R)-4-Phosphopantothenoyl)-L-cysteine  (cytosol)
   Genes: dfp [b3639]

164. Phosphopantothenoylcysteine decarboxylase (model1PPCDC)
   H+ + N-((R)-4-Phosphopantothenoyl)-L-cysteine -> Pantetheine 4'-phosphate + CO2  (cytosol)
   Genes: dfp [b3639]

165. Pantetheine-phosphate adenylyltransferase (model1PTPATi)
   H+ + Pantetheine 4'-phosphate + ATP -> Diphosphate + Dephospho-CoA  (cytosol)
   Genes: coaD [b3634]

166. Dephospho-CoA kinase (model1DPCOAK)
   ATP + Dephospho-CoA -> H+ + ADP + CoA  (cytosol)
   Genes: coaE [b0103]

167. Triphosphoribosyl-dephospho-CoA synthase (model1TPRDCOAS)
   ATP + Dephospho-CoA -> 2'-(5''-triphosphoribosyl)-3'-dephospho-CoA + Adenine  (cytosol)
   Genes: citG [b0613]

168. NAD synthase (nh3) (model1NADS1)
   Ammonium + ATP + Deamino-NAD+ -> H+ + NAD+ + Diphosphate + AMP  (cytosol)
   Genes: nadE [b1740]

169. 1-Deoxy-D-xylulose kinase (model1DXYLK)
   1-deoxy-D-xylulose + ATP -> H+ + ADP + 1-deoxy-D-xylulose 5-phosphate  (cytosol)
   Genes: xylB [b3564]

170. 3-methyl-2-oxobutanoate hydroxymethyltransferase (model1MOHMT)
   3-Methyl-2-oxobutanoate + 5,10-Methylenetetrahydrofolate + H2O -> 5,6,7,8-Tetrahydrofolate + 2-Dehydropantoate  (cytosol)
   Genes: panB [b0134]

171. 2-dehydropantoate 2-reductase (model1DPR)
   H+ + 2-Dehydropantoate + NADPH -> NADP+ + (R)-Pantoate  (cytosol)
   Genes: panE [b0425] or ilvC [b3774]

172. Thiamine kinase (model1TMK)
   ATP + Thiamin -> H+ + ADP + Thiamin monophosphate  (cytosol)
   Genes: thiK [b1106]

173. Chorismate pyruvate lyase (model1CHRPL)
   Chorismate -> 4-Hydroxybenzoate + Pyruvate  (cytosol)
   Genes: ubiC [b4039] or pabC [b1096]

174. Biotin sulfoxide reductase (model1BSORy)
   H+ + NADPH + D-biotin d-sulfoxide -> NADP+ + H2O + Biotin  (cytosol)
   Genes: bisC [b3551]

175. Biotin sulfoxide reductase (model1BSORx)
   H+ + NADH + D-biotin d-sulfoxide -> NAD+ + H2O + Biotin  (cytosol)
   Genes: bisC [b3551]

176. GTP cyclohydrolase I (model1GTPCI)
   H2O + GTP -> H+ + 2-Amino-4-hydroxy-6-(erythro-1,2,3-trihydroxypropyl)dihydropteridine triphosphate + Formate  (cytosol)
   Genes: folE [b2153]

177. Dihydroneopterin triphosphate pyrophosphatase (model1DNTPPA)
   H2O + 2-Amino-4-hydroxy-6-(erythro-1,2,3-trihydroxypropyl)dihydropteridine triphosphate -> H+ + Dihydroneopterin monophosphate + Diphosphate  (cytosol)
   Genes: nudB [b1865] or mutT [b0099]

178. Dihydroneopterin monophosphate dephosphorylase (model1DNMPPA)
   Dihydroneopterin monophosphate + H2O -> Phosphate + Dihydroneopterin  (cytosol)

179. Dihydroneopterin epimerase (model1DHNPTE)
   Dihydroneopterin <-> Dihydromonapterin  (cytosol)
   Genes: folB [b3058]

180. Dihydromonapterin reductase (model1DHMPTR)
   H+ + Dihydromonapterin + NADPH -> Tetrahydromonapterin + NADP+  (cytosol)
   Genes: folM [b1606]

181. Dihydroneopterin aldolase reversible (model1DHNPA2r)
   Dihydroneopterin <-> 6-hydroxymethyl dihydropterin + Glycolaldehyde  (cytosol)
   Genes: folB [b3058]

182. 6-hydroxymethyl-dihydropterin pyrophosphokinase (model1HPPK2)
   ATP + 6-hydroxymethyl dihydropterin -> H+ + 6-hydroxymethyl-dihydropterin pyrophosphate + AMP  (cytosol)
   Genes: folK [b0142]

183. Dihydroneopterin triphosphate 2'-epimerase (model1DHPTPE)
   2-Amino-4-hydroxy-6-(erythro-1,2,3-trihydroxypropyl)dihydropteridine triphosphate <-> Dihydromonapterin-triphosphate  (cytosol)
   Genes: folX [b2303]

184. 6-carboxy-5,6,7,8-tetrahydropterin synthase (model1CPH4S)
   H2O + 2-Amino-4-hydroxy-6-(erythro-1,2,3-trihydroxypropyl)dihydropteridine triphosphate -> H+ + Inorganic triphosphate + 6-carboxy-5,6,7,8-tetrahydropterin + Acetaldehyde  (cytosol)
   Genes: queD [b2765]

185. 7-deaza-7-carboxyguanine synthase (model1CDGS)
   H+ + 6-carboxy-5,6,7,8-tetrahydropterin -> Ammonium + 7-deaza-7-carboxyguanine  (cytosol)

186. 7-cyano-7-carbaguanine synthase (model1CCGS)
   Ammonium + ATP + 7-deaza-7-carboxyguanine -> 7-cyano-7-carbaguanine + H+ + ADP + Phosphate + H2O  (cytosol)
   Genes: queC [b0444]

187. 7-cyano-7-deazaguanine reductase (model1CDGR)
   7-cyano-7-carbaguanine + 3 H+ + 2 NADPH -> 7-aminomethyl-7-deazaguanine + 2 NADP+  (cytosol)
   Genes: queF [b2794]

188. L-aspartate oxidase (model1ASPO3)
   L-Aspartate + Ubiquinone-8 -> H+ + Ubiquinol-8 + Iminoaspartate  (cytosol)
   Genes: nadB [b2574]

189. Quinolinate synthase (model1QULNS)
   Dihydroxyacetone phosphate + Iminoaspartate -> Quinolinate + Phosphate + 2 H2O  (cytosol)
   Genes: nadA [b0750]

190. Nicotinate-nucleotide diphosphorylase (carboxylating) (model1NNDPR)
   2 H+ + Quinolinate + 5-Phospho-alpha-D-ribose 1-diphosphate -> Diphosphate + Nicotinate D-ribonucleotide + CO2  (cytosol)
   Genes: nadC [b0109]

191. L-aspartate oxidase (model1ASPO5)
   L-Aspartate + Fumarate -> H+ + Iminoaspartate + Succinate  (cytosol)
   Genes: nadB [b2574]

192. L-aspartate oxidase (model1ASPO4)
   L-Aspartate + Menaquinone 8 -> H+ + Menaquinol 8 + Iminoaspartate  (cytosol)
   Genes: nadB [b2574]

193. L-aspartate oxidase (model1ASPO6)
   L-Aspartate + O2 -> H+ + Hydrogen peroxide + Iminoaspartate  (cytosol)
   Genes: nadB [b2574]

194. 2,3-dihydroxybenzoylserine hydrolase (model1DHBSH)
   H2O + 2,3-dihydroxybenzoylserine -> L-Serine + 2,3-Dihydroxybenzoate  (cytosol)

195. (L-seryl)adenylate synthase (model1SERASr)
   H+ + L-Serine + ATP <-> Diphosphate + L-seryl-AMP  (cytosol)
   Genes: entF [b0586]

196. GDP diphosphokinase (model1GDPDPK)
   ATP + GDP -> H+ + Guanosine 3',5'-bis(diphosphate) + AMP  (cytosol)
   Genes: relA [b2784] or spoT [b3650]

197. NADP phosphatase (model1NADPPPS)
   NADP+ + H2O -> NAD+ + Phosphate  (cytosol)

198. Erythrose 4-phosphate dehydrogenase (model1E4PD)
   NAD+ + D-Erythrose 4-phosphate + H2O <-> 2 H+ + NADH + 4-Phospho-D-erythronate  (cytosol)
   Genes: epd [b2927] or gapA [b1779]

199. Erythronate 4-phosphate (4per) dehydrogenase (model1PERD)
   NAD+ + 4-Phospho-D-erythronate <-> H+ + 2-Oxo-3-hydroxy-4-phosphobutanoate + NADH  (cytosol)
   Genes: pdxB [b2320]

200. 4-amino-2-methyl-5-phosphomethylpyrimidine synthetase (model1AMPMS2)
   NAD+ + 5-amino-1-(5-phospho-D-ribosyl)imidazole + H2O -> 3 H+ + 4-Amino-2-methyl-5-phosphomethylpyrimidine + NADH + 2 Formate  (cytosol)
   Genes: thiC [b3994]

201. FAD reductase (model1FADRx2)
   H+ + NADPH + FAD -> FADH2 + NADP+  (cytosol)
   Genes: cysJ [b2764] and cysI [b2763]

202. Glutathione hydralase (periplasmic) (model1GTHRDHpp)
   H2O + Reduced glutathione -> Cys Gly + L-Glutamate  (periplasm)
   Genes: ggt [b3447]

203. Malonyl-CoA methyltransferase (model1MALCOAMT)
   S-Adenosyl-L-methionine + Malonyl CoA -> Malonyl-CoA methyl ester + S-Adenosyl-L-homocysteine  (cytosol)
   Genes: bioC [b0777]

204. 3-Oxo-glutaryl-[ACP] methyl ester synthase (model1OGMEACPS)
   H+ + Malonyl-CoA methyl ester + Malonyl-[acyl-carrier protein] -> 3-Oxo-glutaryl-[acyl-carrier protein] methyl ester + CoA + CO2  (cytosol)
   Genes: fabH [b1091]

205. 3-Oxo-glutaryl-[ACP] methyl ester reductase (model1OGMEACPR)
   H+ + 3-Oxo-glutaryl-[acyl-carrier protein] methyl ester + NADPH -> 3-Hydroxyglutaryl-[acyl-carrier protein] methyl ester + NADP+  (cytosol)
   Genes: fabG [b1093]

206. 3-Oxo-glutaryl-[ACP] methyl ester dehydratase (model1OGMEACPD)
   3-Hydroxyglutaryl-[acyl-carrier protein] methyl ester -> Enoylglutaryl-[acyl-carrier protein] methyl ester + H2O  (cytosol)
   Genes: fabZ [b0180]

207. Enoylglutaryl-[ACP] methyl ester reductase (model1EGMEACPR)
   H+ + Enoylglutaryl-[acyl-carrier protein] methyl ester + NADPH -> Glutaryl-[acyl-carrier protein] methyl ester + NADP+  (cytosol)
   Genes: fabI [b1288]

208. 3-Oxo-pimeloyl-[ACP] methyl ester synthase (model1OPMEACPS)
   H+ + Glutaryl-[acyl-carrier protein] methyl ester + Malonyl-[acyl-carrier protein] -> 3-Oxo-pimeloyl-[acyl-carrier protein] methyl ester + CO2 + Acyl carrier protein  (cytosol)
   Genes: fabB [b2323]

209. 3-Oxo-pimeloyl-[ACP] methyl ester reductase (model1OPMEACPR)
   H+ + 3-Oxo-pimeloyl-[acyl-carrier protein] methyl ester + NADPH -> 3-Hydroxypimeloyl-[acyl-carrier protein] methyl ester + NADP+  (cytosol)
   Genes: fabG [b1093]

210. 3-Oxo-pimeloyl-[ACP] methyl ester dehydratase (model1OPMEACPD)
   3-Hydroxypimeloyl-[acyl-carrier protein] methyl ester -> Enoylpimeloyl-[acyl-carrier protein] methyl ester + H2O  (cytosol)
   Genes: fabZ [b0180]

211. Enoylpimeloyl-[ACP] methyl ester reductase (model1EPMEACPR)
   H+ + Enoylpimeloyl-[acyl-carrier protein] methyl ester + NADPH -> Pimeloyl-[acyl-carrier protein] methyl ester + NADP+  (cytosol)
   Genes: fabI [b1288]

212. Pimeloyl-[ACP] methyl ester esterase (model1PMEACPE)
   Pimeloyl-[acyl-carrier protein] methyl ester + H2O -> Pimeloyl-[acyl-carrier protein] + Methanol  (cytosol)
   Genes: bioH [b3412]

213. Cyclic pyranopterin monophosphate synthase (model1CPMPS)
   H2O + GTP -> Cyclic pyranopterin monophosphate + Diphosphate  (cytosol)
   Genes: moaC [b0783] and moaA [b0781]

214. Lipoyl(octanoyl) transferase (model1LIPOCT)
   H+ + Octanoyl-ACP (n-C8:0ACP) -> Octanoate (protein bound) + Acyl carrier protein  (cytosol)
   Genes: lipB [b0630]

215. Lipoate-ATP adenylate transferase (model1LIPATPT)
   ATP + Lipoate -> Diphosphate + Lipoyl-AMP  (cytosol)
   Genes: lplA [b4386]

216. Lipoyl-adenylate protein ligase (model1LIPAMPL)
   Lipoyl-AMP -> Lipoate (protein bound) + AMP  (cytosol)
   Genes: lplA [b4386]

217. Tyrosine lyase (model1TYRL)
   L-Tyrosine + S-Adenosyl-L-methionine + NADPH -> H+ + P-Cresol + L-Methionine + 5'-Deoxyadenosine + NADP+ + Dehydroglycine  (cytosol)
   Genes: thiG [b3991]

218. Carboxy-S-adenosyl-L-methionine synthase (model1CXSAMS)
   S-Adenosyl-L-methionine + Prephenate -> Phenylpyruvate + H2O + Carboxy-S-adenosyl-L-methionine  (cytosol)
   Genes: cmoA [b1870]

219. Acid phosphatase (FMN) (model1ACP1p)
   H2O + FMN -> Riboflavin + Phosphate  (periplasm)
   Genes: phoA [b0383]

220. Octanoate non-lipoylated apo domain ligase (model1OCTNLL)
   H+ + Octanoate (n-C8:0) + ATP -> Octanoate (protein bound) + Diphosphate + AMP  (cytosol)
   Genes: lplA [b4386]